One subsystem of Model Exported from COBRA Toolbox (emilpaulitz/PCM), a genome-scale metabolic model of Arabidopsis thaliana: 25 reactions and 2 genes.

1. monogalactosyldiacylglycerol synthase, EC 2.4.1.46
   UDP-alpha-D-galactose [chloroplast] + [GL0201] DG(16:0/16:0) [chloroplastMembrane] -> Uridine diphosphate [chloroplast] + H+, proton [chloroplast] + [GL0501] MGDG(16:0/16:0) [chloroplastMembrane]
   Evidence: PMID 11553816
   KEGG R02691; MetaNetX MNXR147755

2. palmitoyl-(glycerolipid) 7-desaturase, EC 1.14.19.42
   O2, oxygen [chloroplast] + 2 H+, proton [chloroplast] + 2 Reduced ferredoxin [chloroplast] + [GL0501] MGDG(16:0/16:0) [chloroplastMembrane] -> 2 H2O, water [chloroplast] + 2 Oxidized ferredoxin [chloroplast] + [GL0501] MGDG(16:0/16:1(7Z)) [chloroplastMembrane]
   Evidence: PMID 15579662

3. palmitoyl-(glycerolipid) 7-desaturase, EC 1.14.19.42
   O2, oxygen [chloroplast] + 2 H+, proton [chloroplast] + 2 Reduced ferredoxin [chloroplast] + [GL0501] MGDG(16:0/16:1(7Z)) [chloroplastMembrane] -> 2 H2O, water [chloroplast] + 2 Oxidized ferredoxin [chloroplast] + [GL0501] MGDG(16:1(7Z)/16:1(7Z)) [chloroplastMembrane]
   Evidence: PMID 15579662

4. omega-6 fatty acid desaturase, chloroplastic, EC 1.14.19.23
   O2, oxygen [chloroplast] + 2 H+, proton [chloroplast] + 2 Reduced ferredoxin [chloroplast] + [GL0501] MGDG(16:1(7Z)/16:1(7Z)) [chloroplastMembrane] -> 2 H2O, water [chloroplast] + 2 Oxidized ferredoxin [chloroplast] + [GL0501] MGDG(16:1(7Z)/16:2(7Z,10Z)) [chloroplastMembrane]
   Genes: LOC116252711

5. omega-6 fatty acid desaturase, chloroplastic, EC 1.14.19.23
   O2, oxygen [chloroplast] + 2 H+, proton [chloroplast] + 2 Reduced ferredoxin [chloroplast] + [GL0501] MGDG(16:1(7Z)/16:2(7Z,10Z)) [chloroplastMembrane] -> 2 H2O, water [chloroplast] + 2 Oxidized ferredoxin [chloroplast] + [GL0501] MGDG(16:2(7Z,10Z)/16:2(7Z,10Z)) [chloroplastMembrane]
   Genes: LOC116252711

6. sn-2 acyl-lipid omega-3 desaturase, chloroplastic, EC 1.14.19.35
   O2, oxygen [chloroplast] + 2 H+, proton [chloroplast] + 2 Reduced ferredoxin [chloroplast] + [GL0501] MGDG(16:2(7Z,10Z)/16:2(7Z,10Z)) [chloroplastMembrane] -> 2 H2O, water [chloroplast] + 2 Oxidized ferredoxin [chloroplast] + [GL0501] MGDG(16:2(7Z,10Z)/16:3(7Z,10Z,13Z)) [chloroplastMembrane]
   Genes: LOC116254277
   Evidence: PMID 15545277

7. omega-6 fatty acid desaturase, chloroplastic, EC 1.14.19.23
   O2, oxygen [chloroplast] + 2 H+, proton [chloroplast] + 2 Reduced ferredoxin [chloroplast] + [GL0501] MGDG(16:0/16:1(7Z)) [chloroplastMembrane] -> 2 H2O, water [chloroplast] + 2 Oxidized ferredoxin [chloroplast] + [GL0501] MGDG(16:0/16:2(7Z,10Z)) [chloroplastMembrane]
   Genes: LOC116252711

8. sn-2 acyl-lipid omega-3 desaturase, chloroplastic, EC 1.14.19.35
   O2, oxygen [chloroplast] + 2 H+, proton [chloroplast] + 2 Reduced ferredoxin [chloroplast] + [GL0501] MGDG(16:0/16:2(7Z,10Z)) [chloroplastMembrane] -> 2 H2O, water [chloroplast] + 2 Oxidized ferredoxin [chloroplast] + [GL0501] MGDG(16:0/16:3(7Z,10Z,13Z)) [chloroplastMembrane]
   Genes: LOC116254277
   Evidence: PMID 15545277

9. omega-6 fatty acid desaturase, chloroplastic, EC 1.14.19.23
   O2, oxygen [chloroplast] + 2 H+, proton [chloroplast] + 2 Reduced ferredoxin [chloroplast] + [GL0501] MGDG(18:1(9Z)/16:1(7Z)), prokaryotic [chloroplastMembrane] -> 2 H2O, water [chloroplast] + 2 Oxidized ferredoxin [chloroplast] + [GL0501] MGDG(18:2(9Z,12Z)/16:1(7Z)), prokaryotic [chloroplastMembrane]
   Genes: LOC116252711

10. omega-6 fatty acid desaturase, chloroplastic, EC 1.14.19.23
   O2, oxygen [chloroplast] + 2 H+, proton [chloroplast] + 2 Reduced ferredoxin [chloroplast] + [GL0501] MGDG(18:2(9Z,12Z)/16:1(7Z)), prokaryotic [chloroplastMembrane] -> 2 H2O, water [chloroplast] + 2 Oxidized ferredoxin [chloroplast] + [GL0501] MGDG(18:2(9Z,12Z)/16:2(7Z,10Z)), prokaryotic [chloroplastMembrane]
   Genes: LOC116252711

11. sn-2 acyl-lipid omega-3 desaturase, chloroplastic, EC 1.14.19.35
   O2, oxygen [chloroplast] + 2 H+, proton [chloroplast] + 2 Reduced ferredoxin [chloroplast] + [GL0501] MGDG(18:2(9Z,12Z)/16:2(7Z,10Z)), prokaryotic [chloroplastMembrane] -> 2 H2O, water [chloroplast] + 2 Oxidized ferredoxin [chloroplast] + [GL0501] MGDG(18:2(9Z,12Z)/16:3(7Z,10Z,13Z)), prokaryotic [chloroplastMembrane]
   Genes: LOC116254277
   Evidence: PMID 15545277

12. sn-2 acyl-lipid omega-3 desaturase, chloroplastic, EC 1.14.19.35
   O2, oxygen [chloroplast] + 2 H+, proton [chloroplast] + 2 Reduced ferredoxin [chloroplast] + [GL0501] MGDG(18:2(9Z,12Z)/16:3(7Z,10Z,13Z)), prokaryotic [chloroplastMembrane] -> 2 H2O, water [chloroplast] + 2 Oxidized ferredoxin [chloroplast] + [GL0501] MGDG(18:3(9Z,12Z,15Z)/16:3(7Z,10Z,13Z)), prokaryotic [chloroplastMembrane]
   Genes: LOC116254277
   Evidence: PMID 15545277

13. sn-2 acyl-lipid omega-3 desaturase, chloroplastic, EC 1.14.19.35
   O2, oxygen [chloroplast] + 2 H+, proton [chloroplast] + 2 Reduced ferredoxin [chloroplast] + [GL0501] MGDG(18:2(9Z,12Z)/16:2(7Z,10Z)), prokaryotic [chloroplastMembrane] -> 2 H2O, water [chloroplast] + 2 Oxidized ferredoxin [chloroplast] + [GL0501] MGDG(18:3(9Z,12Z,15Z)/16:2(7Z,10Z)), prokaryotic [chloroplastMembrane]
   Genes: LOC116254277
   Evidence: PMID 15545277

14. sn-2 acyl-lipid omega-3 desaturase, chloroplastic, EC 1.14.19.35
   O2, oxygen [chloroplast] + 2 H+, proton [chloroplast] + 2 Reduced ferredoxin [chloroplast] + [GL0501] MGDG(18:3(9Z,12Z,15Z)/16:2(7Z,10Z)), prokaryotic [chloroplastMembrane] -> 2 H2O, water [chloroplast] + 2 Oxidized ferredoxin [chloroplast] + [GL0501] MGDG(18:3(9Z,12Z,15Z)/16:3(7Z,10Z,13Z)), prokaryotic [chloroplastMembrane]
   Genes: LOC116254277
   Evidence: PMID 15545277

15. omega-6 fatty acid desaturase, chloroplastic, EC 1.14.19.23
   O2, oxygen [chloroplast] + 2 H+, proton [chloroplast] + 2 Reduced ferredoxin [chloroplast] + [GL0501] MGDG(18:1(9Z)/16:1(7Z)), prokaryotic [chloroplastMembrane] -> 2 H2O, water [chloroplast] + 2 Oxidized ferredoxin [chloroplast] + [GL0501] MGDG(18:1(9Z)/16:2(7Z,10Z)), prokaryotic [chloroplastMembrane]
   Genes: LOC116252711

16. omega-6 fatty acid desaturase, chloroplastic, EC 1.14.19.23
   O2, oxygen [chloroplast] + 2 H+, proton [chloroplast] + 2 Reduced ferredoxin [chloroplast] + [GL0501] MGDG(18:1(9Z)/16:2(7Z,10Z)), prokaryotic [chloroplastMembrane] -> 2 H2O, water [chloroplast] + 2 Oxidized ferredoxin [chloroplast] + [GL0501] MGDG(18:2(9Z,12Z)/16:2(7Z,10Z)), prokaryotic [chloroplastMembrane]
   Genes: LOC116252711

17. omega-6 fatty acid desaturase, chloroplastic, EC 1.14.19.23
   O2, oxygen [chloroplast] + 2 H+, proton [chloroplast] + 2 Reduced ferredoxin [chloroplast] + [GL0501] DGDG(18:1(9Z)/16:0), prokaryotic [chloroplastMembrane] -> 2 H2O, water [chloroplast] + 2 Oxidized ferredoxin [chloroplast] + [GL0501] DGDG(18:2(9Z,12Z)/16:0), prokaryotic [chloroplastMembrane]
   Genes: LOC116252711

18. sn-2 acyl-lipid omega-3 desaturase, chloroplastic, EC 1.14.19.35
   O2, oxygen [chloroplast] + 2 H+, proton [chloroplast] + 2 Reduced ferredoxin [chloroplast] + [GL0501] DGDG(18:2(9Z,12Z)/16:0), prokaryotic [chloroplastMembrane] -> 2 H2O, water [chloroplast] + 2 Oxidized ferredoxin [chloroplast] + [GL0501] DGDG(18:3(9Z,12Z,15Z)/16:0), prokaryotic [chloroplastMembrane]
   Genes: LOC116254277
   Evidence: PMID 15545277

19. omega-6 fatty acid desaturase, chloroplastic, EC 1.14.19.23
   O2, oxygen [chloroplast] + 2 H+, proton [chloroplast] + 2 Reduced ferredoxin [chloroplast] + [GL0501] DGDG(18:1(9Z)/16:2(7Z,10Z)), prokaryotic [chloroplastMembrane] -> 2 H2O, water [chloroplast] + 2 Oxidized ferredoxin [chloroplast] + [GL0501] DGDG(18:2(9Z,12Z)/16:2(7Z,10Z)), prokaryotic [chloroplastMembrane]
   Genes: LOC116252711

20. sn-2 acyl-lipid omega-3 desaturase, chloroplastic, EC 1.14.19.35
   O2, oxygen [chloroplast] + 2 H+, proton [chloroplast] + 2 Reduced ferredoxin [chloroplast] + [GL0501] DGDG(18:2(9Z,12Z)/16:2(7Z,10Z)), prokaryotic [chloroplastMembrane] -> 2 H2O, water [chloroplast] + 2 Oxidized ferredoxin [chloroplast] + [GL0501] DGDG(18:3(9Z,12Z,15Z)/16:2(7Z,10Z)), prokaryotic [chloroplastMembrane]
   Genes: LOC116254277
   Evidence: PMID 15545277

21. omega-6 fatty acid desaturase, chloroplastic, EC 1.14.19.23
   O2, oxygen [chloroplast] + 2 H+, proton [chloroplast] + 2 Reduced ferredoxin [chloroplast] + [GL0501] DGDG(16:1(7Z)/16:1(7Z)) [chloroplastMembrane] -> 2 H2O, water [chloroplast] + 2 Oxidized ferredoxin [chloroplast] + [GL0501] DGDG(16:1(7Z)_16:2(7Z,10Z)) [chloroplastMembrane]
   Genes: LOC116252711

22. omega-6 fatty acid desaturase, chloroplastic, EC 1.14.19.23
   O2, oxygen [chloroplast] + 2 H+, proton [chloroplast] + 2 Reduced ferredoxin [chloroplast] + [GL0501] DGDG(16:1(7Z)_16:2(7Z,10Z)) [chloroplastMembrane] -> 2 H2O, water [chloroplast] + 2 Oxidized ferredoxin [chloroplast] + [GL0501] DGDG(16:2(7Z,10Z)/16:2(7Z,10Z)) [chloroplastMembrane]
   Genes: LOC116252711

23. sn-2 acyl-lipid omega-3 desaturase, chloroplastic, EC 1.14.19.35
   O2, oxygen [chloroplast] + 2 H+, proton [chloroplast] + 2 Reduced ferredoxin [chloroplast] + [GL0501] DGDG(16:2(7Z,10Z)/16:2(7Z,10Z)) [chloroplastMembrane] -> 2 H2O, water [chloroplast] + 2 Oxidized ferredoxin [chloroplast] + [GL0501] DGDG(16:2(7Z,10Z)/16:3(7Z,10Z,13Z)) [chloroplastMembrane]
   Genes: LOC116254277
   Evidence: PMID 15545277

24. sn-2 acyl-lipid omega-3 desaturase, chloroplastic, EC 1.14.19.35
   O2, oxygen [chloroplast] + 2 H+, proton [chloroplast] + 2 Reduced ferredoxin [chloroplast] + [GL0501] DGDG(18:2(9Z,12Z)/16:3(7Z,10Z,13Z)), prokaryotic [chloroplastMembrane] -> 2 H2O, water [chloroplast] + 2 Oxidized ferredoxin [chloroplast] + [GL0501] DGDG(18:3(9Z,12Z,15Z)/16:3(7Z,10Z,13Z)), prokaryotic [chloroplastMembrane]
   Genes: LOC116254277
   Evidence: PMID 15545277

25. digalactosyldiacylglycerol synthase, EC 2.4.1.241
   UDP-alpha-D-galactose [chloroplast] + [GL0501] MGDG(16:0/16:0) [chloroplastMembrane] -> Uridine diphosphate [chloroplast] + H+, proton [chloroplast] + [GL0501] DGDG(16:0/16:0) [chloroplastMembrane]
   KEGG R04469; MetaNetX MNXR148749

Genes: LOC116252711, LOC116254277

Subsystem: galactolipid synthesis, prokaryotic pathway